Terpenoid backbone biosynthesis - Lactococcus lactis AI06
KEGG pathway llj00900
Organism: Lactococcus lactis AI06 (Prokaryotes > Bacteria > Bacilli > Lactococcus)
Projected from a reference pathway through KEGG orthologs, so not all of it need apply to this organism.
Class: Metabolism > Metabolism of terpenoids and polyketides

[C10-C20 isoprenoid biosynthesis, bacteria (module M00364, complete in this genome)]
1) Dimethylallyl diphosphate + Isopentenyl diphosphate => Geranyl diphosphate. Dimethylallyl diphosphate + Isopentenyl diphosphate <=> Diphosphate + Geranyl diphosphate (R01658, EC 2.5.1.1). Catalysed by geranylgeranyl diphosphate synthase, type II: ispA (LG36_1481).
2) Geranyl diphosphate + Isopentenyl diphosphate => trans,trans-Farnesyl diphosphate. Geranyl diphosphate + Isopentenyl diphosphate <=> Diphosphate + trans,trans-Farnesyl diphosphate (R02003, EC 2.5.1.10). Catalysed by geranylgeranyl diphosphate synthase, type II: ispA.
3) trans,trans-Farnesyl diphosphate + Isopentenyl diphosphate => Geranylgeranyl diphosphate. trans,trans-Farnesyl diphosphate + Isopentenyl diphosphate <=> Diphosphate + Geranylgeranyl diphosphate (R02061, EC 2.5.1.29). Catalysed by geranylgeranyl diphosphate synthase, type II: ispA.

[C5 isoprenoid biosynthesis, mevalonate pathway (module M00095, partly present)]
1) Acetyl-CoA <=> Acetoacetyl-CoA. 2 Acetyl-CoA <=> CoA + Acetoacetyl-CoA (R00238, EC 2.3.1.9). Catalysed by acetyl-CoA C-acetyltransferase: thiL (LG36_1521), fadA (LG36_1738).
2) Acetoacetyl-CoA + Acetyl-CoA => (S)-3-Hydroxy-3-methylglutaryl-CoA. (S)-3-Hydroxy-3-methylglutaryl-CoA + CoA <=> Acetyl-CoA + H2O + Acetoacetyl-CoA (R01978, EC 2.3.3.10). Catalysed by hydroxymethylglutaryl-CoA synthase: hmcM (LG36_1522).
3) (S)-3-Hydroxy-3-methylglutaryl-CoA => (R)-Mevalonate. Reaction R02082. No gene is listed for this step.
4) (R)-Mevalonate => (R)-5-Phosphomevalonate. ATP + (R)-Mevalonate <=> ADP + (R)-5-Phosphomevalonate (R02245, EC 2.7.1.36). Catalysed by mevalonate kinase: mvaK (LG36_0403).
5) (R)-5-Phosphomevalonate => (R)-5-Diphosphomevalonate. ATP + (R)-5-Phosphomevalonate <=> ADP + (R)-5-Diphosphomevalonate (R03245, EC 2.7.4.2). Catalysed by phosphomevalonate kinase: LG36_0405.
6) (R)-5-Diphosphomevalonate => Isopentenyl diphosphate. ATP + (R)-5-Diphosphomevalonate <=> ADP + Orthophosphate + Isopentenyl diphosphate + CO2 (R01121, EC 4.1.1.33). Catalysed by diphosphomevalonate decarboxylase: mvaD (LG36_0404).
7) Isopentenyl diphosphate <=> Dimethylallyl diphosphate (R01123, EC 5.3.3.2). Catalysed by isopentenyl-diphosphate Delta-isomerase: idi (LG36_0406).

[Further reactions]
- (S)-3-Hydroxy-3-methylglutaryl-CoA <=> (R)-Mevalonate. (R)-Mevalonate + CoA + 2 NAD+ <=> (S)-3-Hydroxy-3-methylglutaryl-CoA + 2 NADH + 2 H+ (R02081, EC 1.1.1.88). Catalysed by hydroxymethylglutaryl-CoA reductase: mvaA (LG36_1520).
- D-Glyceraldehyde 3-phosphate + Pyruvate <=> 1-Deoxy-D-xylulose 5-phosphate. Pyruvate + D-Glyceraldehyde 3-phosphate <=> 1-Deoxy-D-xylulose 5-phosphate + CO2 (R05636, EC 2.2.1.7). Catalysed by 1-deoxy-D-xylulose-5-phosphate synthase: dxsB (LG36_1623).
- 2-C-Methyl-D-erythritol 4-phosphate => 4-(Cytidine 5'-diphospho)-2-C-methyl-D-erythritol. 2-C-Methyl-D-erythritol 4-phosphate + CTP <=> 4-(Cytidine 5'-diphospho)-2-C-methyl-D-erythritol + Diphosphate (R05633, EC 2.7.7.60). Catalysed by 2-C-methyl-D-erythritol 4-phosphate cytidylyltransferase: ispD (LG36_0193).
- trans,trans-Farnesyl diphosphate => di-trans,poly-cis-Undecaprenyl diphosphate. trans,trans-Farnesyl diphosphate + 8 Isopentenyl diphosphate <=> di-trans,poly-cis-Undecaprenyl diphosphate + 8 Diphosphate (R06447, EC 2.5.1.31). Catalysed by undecaprenyl diphosphate synthase: uppS (LG36_2071).

[Modules complete in this genome]
- C10-C20 isoprenoid biosynthesis, bacteria (M00364)
